One subsystem of Lactobacillus crispatus strain UMNLC6 (Tjmoutinho/Lactobacillus), a genome-scale metabolic model of Lactobacillus crispatus: 6 reactions and 1 gene.
The model file names no subsystems; reactions are grouped by the subsystem or pathway that their identifiers have in BiGG, VMH, KEGG or MetaCyc, so a group may be only a fragment of its pathway.

reaction | equation | compartment | EC | gene rule | PMID
Hexanoyl-CoA:acetyl-CoA C-acyltransferase | Acetyl-CoA + Hexanoyl-CoA <=> CoA + 3-Oxooctanoyl-CoA | cytosol | 2.3.1.16 | 47770__SBML_DOTGSBML_DOT__peg_._1980 | -
Octanoyl-CoA:acetyl-CoA C-acyltransferase | Acetyl-CoA + Octanoyl-CoA <=> CoA + 3-Oxodecanoyl-CoA | cytosol | 2.3.1.16 | 47770__SBML_DOTGSBML_DOT__peg_._1980 | -
myristoyl-CoA:acetylCoA C-myristoyltransferase | Acetyl-CoA + Myristoyl-CoA <=> CoA + 3-Oxopalmitoyl-CoA | cytosol | 2.3.1.155, 2.3.1.16 | 47770__SBML_DOTGSBML_DOT__peg_._1980 | -
Decanoyl-CoA:acetyl-CoA C-acyltransferase | Acetyl-CoA + Decanoyl-CoA <=> CoA + 3-Oxododecanoyl-CoA | cytosol | 2.3.1.16 | 47770__SBML_DOTGSBML_DOT__peg_._1980 | -
butanoyl-CoA:acetyl-CoA C-butanoyltransferase | Acetyl-CoA + Butyryl-CoA <=> CoA + 3-Oxohexanoyl-CoA | cytosol | 2.3.1.16, 2.3.1.9 | 47770__SBML_DOTGSBML_DOT__peg_._1980 or 47770__SBML_DOTGSBML_DOT__peg_._1980 | -
Lauroyl-CoA:acetyl-CoA C-acyltransferase | Acetyl-CoA + Lauroyl-CoA <=> CoA + 3-Oxotetradecanoyl-CoA | cytosol | 2.3.1.16 | 47770__SBML_DOTGSBML_DOT__peg_._1980 | -

Subsystem: Fatty acid elongation